Escherichia_coli_K12_SEED_model (ErlonMendes/Engenharia-Quimica-MATLAB): LOS core oligosaccharide biosynthesis
Organism: Escherichia coli K-12
6 reactions and 6 genes.

- UDP-galactose <-> UDP-D-galacto-1,4-furanose in the cytosol. UDP-D-galactopyranose furanomutase (EC 5.4.99.9), encoded by peg.2012.
- Sedoheptulose7-phosphate <-> D-Glycero-D-manno-heptose7-phosphate in the cytosol. sedoheptulose 7-phosphate isomerase (EC 5.-.-.-), encoded by (peg.217) or (peg.3094).
- ATP + D-Glycero-D-manno-heptose7-phosphate <-> ADP + D-Glycero-D-manno-heptose1-7-bisphosphate in the cytosol. D-glycero-D-manno-heptose 7-phosphate kinase (EC 2.7.-.-), encoded by peg.3000.
- H2O + D-Glycero-D-manno-heptose1-7-bisphosphate -> Phosphate + H+ + D-Glycero-D-manno-heptose1-phosphate in the cytosol. D-glycero-D-manno-heptose 1,7-bisphosphate phosphatase (EC 3.1.-.-), encoded by peg.201.
- ATP + D-Glycero-D-manno-heptose1-phosphate <-> PPi + ADP-D-glycero-D-manno-heptose in the cytosol. D-glycero-D-manno-hepose 1-phosphate adenyltransferase (EC 2.7.-.-), encoded by peg.3000.
- ADP-D-glycero-D-manno-heptose <-> ADP-L-glycero-D-manno-heptose in the cytosol. ADP-D-glycero-D-manno-heptose 6-epimerase (EC 5.1.3.20), encoded by peg.3555.